Cardiolipin Biosynthesis CL(20:4(5Z,8Z,11Z,14Z)/20:3(11Z,14Z,17Z)/20:3(11Z,14Z,17Z)/18:2(9Z,12Z)) (SMP0248874)

Organism: Homo sapiens
Category: Metabolite Pathway / Metabolic

Description
Cardiolipin (CL) is an important component of the inner mitochondrial membrane where it constitutes about 20% of the total lipid composition. It is essential for the optimal function of numerous enzymes that are involved in mitochondrial energy metabolism (Wikipedia). Cardiolipin biosynthesis occurs mainly in the mitochondria, but there also exists an alternative synthesis route for CDP-diacylglycerol that takes place in the endoplasmic reticulum. This second route may supplement this pathway. All membrane-localized enzymes are coloured dark green in the image. First, dihydroxyacetone phosphate (or glycerone phosphate) from glycolysis is used by the cytosolic enzyme glycerol-3-phosphate dehydrogenase [NAD(+)] to synthesize sn-glycerol 3-phosphate. Second, the mitochondrial outer membrane enzyme glycerol-3-phosphate acyltransferase esterifies an acyl-group to the sn-1 position of sn-glycerol 3-phosphate to form 1-acyl-sn-glycerol 3-phosphate (lysophosphatidic acid or LPA). Third, the enzyme 1-acyl-sn-glycerol-3-phosphate acyltransferase converts LPA into phosphatidic acid (PA or 1,2-diacyl-sn-glycerol 3-phosphate) by esterifying an acyl-group to the sn-2 position of the glycerol backbone. PA is then transferred to the inner mitochondrial membrane to continue cardiolipin synthesis. Fourth, magnesium-dependent phosphatidate cytidylyltransferase catalyzes the conversion of PA into CDP-diacylglycerol. Fifth, CDP-diacylglycerol--glycerol-3-phosphate 3-phosphatidyltransferase synthesizes phosphatidylglycerophosphate (PGP). Sixth, phosphatidylglycerophosphatase and protein-tyrosine phosphatase dephosphorylates PGP to form phosphatidylglycerol (PG). Last, cardiolipin synthase catalyzes the synthesis of cardiolipin by transferring a phosphatidyl group from a second CDP-diacylglycerol to PG. It requires a divalent metal cation cofactor.

Reactions among these elements
1. Dihydroxyacetone phosphate + NADH => Glycerol 3-phosphate + NAD; catalyst: Glycerol-3-phosphate dehydrogenase [NAD(+)], cytoplasmic (GPD1)
2. Arachidonyl-CoA + Glycerol 3-phosphate => Coenzyme A + LysoPA(20:4(5Z,8Z,11Z,14Z)/0:0); catalyst: Glycerol-3-phosphate acyltransferase (GPAM)

Proteins
Glycerol-3-phosphate dehydrogenase [NAD(+)], cytoplasmic (GPD1, P21695); 1-Acyl-sn-glycerol-3-phosphate acyltransferase epsilon (AGPAT5, Q9NUQ2); Phosphatidate cytidylyltransferase 2 (CDS2, O95674); CDP-diacylglycerol--glycerol-3-phosphate 3-phosphatidyltransferase, mitochondrial (PGS1, Q32NB8); Phosphatidylglycerophosphatase and protein-tyrosine phosphatase 1 (PTPMT1, Q8WUK0); Cardiolipin synthase (CRLS1, Q9UJA2); Glycerol-3-phosphate acyltransferase

Genes in the diagram
GPAM

Metabolites
Arachidonyl-CoA; Coenzyme A; Cytidine monophosphate; Cytidine triphosphate; Dihydroxyacetone phosphate; Eicosatrienoyl-CoA; Glycerol 3-phosphate; Hydrogen Ion; LysoPA(20:4(5Z,8Z,11Z,14Z)/0:0); NAD; NADH; PG(16:0/16:0); Phosphate; Pyrophosphate; Water

References
PMID 16678169, PMID 21173190, PMID 22409430, PMID 18238778, PMID 16460752, PMID 24549054, PMID 7772607, PMID 14702039, PMID 17974005